Valine, leucine, and isoleucine metabolism in Helicobacter pylori SJM180
Subsystem of AGORA2 Helicobacter pylori SJM180, a genome-scale metabolic model of Helicobacter pylori SJM180, version 2.01. It holds 15 reactions and 8 genes.
Reactions are grouped by the subsystem they have in other AGORA2 strains.

1. (S)-2-Aceto-2-hydroxybutanoate isomerase, EC 1.1.1.86, 5.4.99.3
   (S)-2-Aceto-2-hydroxybutanoate <=> (R)-3-Hydroxy-3-methyl-2-oxopentanoate  (cytoplasm)
   Genes: HPSJM_RS01690 or WP_001207727.1 or HPSJM_RS01690 or WP_001207727.1
   MetaNetX MNXR76597

2. (R)-2,3-Dihydroxy-3-methylpentanoate:NADP+ oxidoreductase, EC 1.1.1.86
   (R)-2,3-Dihydroxy-3-methylpentanoate + Nicotinamide adenine dinucleotide phosphate <=> (R)-3-Hydroxy-3-methyl-2-oxopentanoate + proton + Nicotinamide adenine dinucleotide phosphate - reduced  (cytoplasm)
   Genes: WP_001207727.1 or HPSJM_RS01690 or WP_001207727.1 or HPSJM_RS01690
   MetaNetX MNXR83171

3. acetolactate synthase, EC 2.2.1.6
   proton + 2 Pyruvate => (S)-2-Acetolactate + Carbon dioxide  (cytoplasm)
   Genes: WP_001232635.1
   MetaNetX MNXR68259

4. (S)-2-Acetolactate isomerase, EC 5.4.99.3, 1.1.1.86
   (S)-2-Acetolactate <=> 2-Oxo-3-hydroxyisovalerate  (cytoplasm)
   Genes: 765962.4.349.peg
   MetaNetX MNXR74397

5. ketol-acid reductoisomerase (2,3-dihydroxy-3-methylbutanoate), EC 1.1.1.86
   (R)-2,3-Dihydroxy-3-methylbutanoate + Nicotinamide adenine dinucleotide phosphate <=> 2-Oxo-3-hydroxyisovalerate + proton + Nicotinamide adenine dinucleotide phosphate - reduced  (cytoplasm)
   Genes: 765962.4.349.peg
   MetaNetX MNXR74267

6. ketol-acid reductoisomerase (2,3-dihydroxy-3-methylbutanoate), EC 1.1.1.86
   (R)-2,3-Dihydroxy-3-methylbutanoate + Nicotinamide adenine dinucleotide phosphate <=> (S)-2-Acetolactate + proton + Nicotinamide adenine dinucleotide phosphate - reduced  (cytoplasm)
   Genes: 765962.4.349.peg
   MetaNetX MNXR69294

7. pyruvatethiamin diphosphate acetaldehydetransferase, EC 2.2.1.6
   proton + Pyruvate + Thiamine diphosphate => Carbon dioxide + Hydroxy ethyl Thiamin diphosphate  (cytoplasm)
   Genes: WP_001232635.1
   MetaNetX MNXR73600

8. Isoleucine Transaminase, EC 2.6.1.42
   2-Oxoglutarate + L-isoleucine <=> 3-methyl-2-oxopentanoate + L-glutamate  (cytoplasm)
   Genes: 765962.4.1502_18.peg
   Rhea 24804; KEGG R02199; MetaNetX MNXR96228

9. 2-oxoisovalerate dehydrogenase (acylating; 3-methyl-2-oxopentanoate), EC 1.2.1.25
   3-methyl-2-oxopentanoate + Coenzyme A + Nicotinamide adenine dinucleotide => 2-methylbutanoyl-CoA(4-) + Carbon dioxide + Nicotinamide adenine dinucleotide - reduced  (cytoplasm)
   MetaNetX MNXR79602

10. Leucine Transaminase, EC 2.6.1.42, 2.6.1.6, 2.6.1.67
   2-Oxoglutarate + L-leucine <=> 4-methyl-2-oxopentanoate + L-glutamate  (cytoplasm)
   Genes: 765962.4.1502_18.peg
   Rhea 18324; KEGG R01090; MetaNetX MNXR96229

11. 2-oxoisovalerate dehydrogenase (acylating; 4-methyl-2-oxopentaoate), EC 1.2.1.25
   4-methyl-2-oxopentanoate + Coenzyme A + Nicotinamide adenine dinucleotide <=> Carbon dioxide + Isovaleryl-CoA + Nicotinamide adenine dinucleotide - reduced  (cytoplasm)
   MetaNetX MNXR3955

12. Valine Transaminase, EC 2.6.1.42, 2.6.1.6
   2-Oxoglutarate + L-valine <=> 3-methyl-2-oxobutanoate + L-glutamate  (cytoplasm)
   Genes: 765962.4.1502_18.peg
   KEGG R01214; MetaNetX MNXR96230

13. ketol-acid reductoisomerase (2-Acetolactate), EC 1.1.1.86
   (S)-2-Aceto-2-hydroxybutanoate + proton + Nicotinamide adenine dinucleotide phosphate - reduced <=> (R)-2,3-Dihydroxy-3-methylpentanoate + Nicotinamide adenine dinucleotide phosphate  (cytoplasm)
   Genes: 765962.4.349.peg

14. 2-Methylacetyl-CoA thiolase, EC 2.3.1.16
   2-methylacetoacetyl-CoA(4-) + Coenzyme A => Acetyl-CoA + Propanoyl-CoA  (cytoplasm)
   Genes: HPSJM_RS03360
   MetaNetX MNXR342

15. 3-oxoacid CoA-transferase (Succinyl-CoA: acetoacetate), EC 2.8.3.5
   Acetoacetate + Succinyl-CoA <=> Acetoacetyl-CoA + Succinate  (cytoplasm)
   Genes: HPSJM_RS03370 or HPSJM_RS03365
   MetaNetX MNXR3946

Genes: WP_001207727.1, HPSJM_RS01690, WP_001232635.1, 765962.4.349.peg, 765962.4.1502_18.peg, HPSJM_RS03360, HPSJM_RS03370, HPSJM_RS03365